One subsystem of KBase model GCF_000484505.1, a genome-scale metabolic model of Clostridium autoethanogenum DSM 10061: 6 reactions and 8 genes.
The model file names no subsystems; reactions are grouped by the subsystem or pathway that their identifiers have in BiGG, VMH, KEGG or MetaCyc, so a group may be only a fragment of its pathway.

reaction | equation | compartment | EC | gene rule | PMID
succinate dehyrdogenase | FADH2 + Ubiquinone-8 → FAD + H+ + Ubiquinol-8 | cytosol | - | CAETHG_RS01620 and CAETHG_RS01630 | -
NADH dehydrogenase (demethylmenaquinone-8 & 2.8 protons) | NADH [cytosol] + 3.8 H+ [cytosol] + 2-Demethylmenaquinone 8 [cytosol] ⇌ NAD [cytosol] + 2.8 H+ [extracellular space] + 2-Demethylmenaquinol 8 [cytosol] | several | 1.6.5.3 | CAETHG_RS18220 | -
formate dehydrogenase (quinone-8: 2 protons) | Formate [cytosol] + 3 H+ [cytosol] + Ubiquinone-8 [cytosol] → CO2 [cytosol] + 2 H+ [extracellular space] + Ubiquinol-8 [cytosol] | several | 1.2.2.1 | CAETHG_RS13725 and CAETHG_RS13720 and CAETHG_RS14690 | -
Nitrate reductase (Ubiquinol-8) | 2 H+ [cytosol] + Nitrate [cytosol] + Ubiquinol-8 [cytosol] → H2O [cytosol] + 2 H+ [extracellular space] + Nitrite [cytosol] + Ubiquinone-8 [cytosol] | several | 1.7.99.4 | CAETHG_RS02085 or CAETHG_RS02435 | -
Nitrate reductase (Menaquinol-8) | 2 H+ [cytosol] + Nitrate [cytosol] + Menaquinol 8 [cytosol] ⇌ H2O [cytosol] + 2 H+ [extracellular space] + Nitrite [cytosol] + Menaquinone 8 [cytosol] | several | - | CAETHG_RS02085 | -
NADH dehydrogenase (menaquinone-8 & 2 protons) | NADH [cytosol] + 3 H+ [cytosol] + Menaquinone 8 [cytosol] → NAD [cytosol] + 2 H+ [extracellular space] + Menaquinol 8 [cytosol] | several | 1.6.5.3 | CAETHG_RS18220 | -

Subsystem: Oxidative Phosphorylation